Gut microbiome atlas model msp_0171: Phenylalanine, tyrosine and tryptophan biosynthesis
Organism: Blautia hansenii (metagenomic species pangenome msp_0171)
15 reactions.
The model file names no subsystems; reactions are grouped by the subsystem or pathway that their identifiers have in BiGG, VMH, KEGG or MetaCyc, so a group may be only a fragment of its pathway.

- L-Serine + indol -> H2O + L-Tryptophan in the cytosol. L-Serine hydro-lyase (adding indoleglycerol-phosphate) (EC 4.2.1.20), no gene assigned.
- H+ + Pretyrosine -> H2O + CO2 + L-Phenylalanine in the cytosol. L-Arogenate hydro-lyase (decarboxylating) (EC 4.2.1.51, 4.2.1.91), no gene assigned.
- H2O + Phosphoenolpyruvate + D-Erythrose4-phosphate -> Phosphate + H+ + DAHP in the cytosol. Phosphoenolpyruvate:D-erythrose-4-phosphate (EC 2.5.1.54, 4.1.2.15), no gene assigned.
- DAHP -> Phosphate + H+ + 5-Dehydroquinate in the cytosol. 2-Dehydro-3-deoxy-D-arabino-heptonate 7-phosphate phosphate-lyase (EC 4.2.3.4, 4.6.1.3), no gene assigned.
- 5-Dehydroquinate -> H2O + 3-Dehydroshikimate in the cytosol. 3-Dehydroquinate hydro-lyase (EC 4.2.1.10), no gene assigned.
- NADP + Shikimate <-> NADPH + H+ + 3-Dehydroshikimate in the cytosol. Shikimate:NADP+ 5-oxidoreductase (EC 1.1.1.25, 1.1.1.282), no gene assigned.
- Glyceraldehyde3-phosphate + indol -> Indoleglycerol phosphate in the cytosol. (1S,2R)-1-C-(indol-3-yl)glycerol 3-phosphate (EC 4.1.2.8, 4.2.1.20), no gene assigned.
- ATP + Shikimate -> ADP + 3-phosphoshikimate in the cytosol. ATP:shikimate 3-phosphotransferase (EC 2.7.1.71), no gene assigned.
- Phosphoenolpyruvate + 3-phosphoshikimate <-> Phosphate + H+ + 5-O--1-Carboxyvinyl-3-phosphoshikimate in the cytosol. Phosphoenolpyruvate:3-phosphoshikimate (EC 2.5.1.19), no gene assigned.
- 5-O--1-Carboxyvinyl-3-phosphoshikimate -> Phosphate + H+ + Chorismate in the cytosol. 5-O-(1-Carboxyvinyl)-3-phosphoshikimate phosphate-lyase (EC 4.2.3.5), no gene assigned.
- NH3 + Chorismate -> H2O + Pyruvate + H+ + Anthranilate in the cytosol. Chorismate pyruvate-lyase (amino-accepting) (EC 4.1.3.27), no gene assigned.
- L-Glutamine + Chorismate -> Pyruvate + L-Glutamate + H+ + Anthranilate in the cytosol. Chorismate pyruvate-lyase (amino-accepting) (EC 4.1.3.27), no gene assigned.
- Chorismate -> Prephenate in the cytosol. Chorismate pyruvatemutase (EC 5.4.99.5), no gene assigned.
- H+ + Prephenate -> H2O + CO2 + Phenylpyruvate in the cytosol. Prephenate hydro-lyase (decarboxylating) (EC 4.2.1.51, 4.2.1.91), no gene assigned.
- NAD + Prephenate -> NADH + CO2 + p-hydroxyphenylpyruvate in the cytosol. Prephenate:NAD+ oxidoreductase(decarboxylating) (EC 1.3.1.12, 1.3.1.43, 1.3.1.52), no gene assigned.